csv_conversion (SystemsBioinformatics/cbmpy): Tyrosine, Tryptophan, and Phenylalanine Metabolism
Organism: an organism or community that the file does not name
5 reactions.
The model file names no subsystems; reactions are grouped by the subsystem or pathway that their identifiers have in BiGG, VMH, KEGG or MetaCyc, so a group may be only a fragment of its pathway.

- 2-Dehydro-3-deoxy-D-arabino-heptonate 7-phosphate -> 3-Dehydroquinate + Phosphate in the cytosol. 3-dehydroquinate synthase (EC 4.2.3.4), no gene assigned.
- ATP C10H12N5O13P3 + Shikimate -> ADP C10H12N5O10P2 + H+ + Shikimate 5-phosphate in the cytosol. shikimate kinase (EC 2.7.1.71), no gene assigned.
- Phosphoenolpyruvate + Shikimate 5-phosphate <-> 5-O-(1-Carboxyvinyl)-3-phosphoshikimate + Phosphate in the cytosol. 3-phosphoshikimate 1-carboxyvinyltransferase (EC 2.5.1.19), no gene assigned.
- 5-O-(1-Carboxyvinyl)-3-phosphoshikimate -> Chorismate + Phosphate in the cytosol. chorismate synthase (EC 4.2.3.5), no gene assigned.
- Chorismate -> Prephenate in the cytosol. chorismate mutase (EC 5.4.99.5), no gene assigned.